Exchange/demand reaction in Streptococcus pneumoniae TIGR4
Subsystem of AGORA2 Streptococcus pneumoniae TIGR4, a genome-scale metabolic model of Streptococcus pneumoniae TIGR4, version 2.01. It holds 157 reactions and 110 genes.

- ATP + H2O → ADP + H+ + phosphate in the cytosol. Demand for ATP, Cytosolic, no gene assigned.
- → DNA replication in the cytosol. DNA replication, encoded by SP_RS08590 and SP_RS05510 and SP_RS03735 and unknown gene and SP_RS09300 and SP_RS04190 and SP_RS00010 and SP_RS04180 and SP_RS00005 and SP_RS09305 and SP_RS04415 and SP_RS04625 and SP_RS03950 and SP_RS05300 and SP_RS05975 and unknown gene and SP_RS06195 and SP_RS07585 and SP_RS06110 and SP_RS08460 and SP_RS04260 and SP_RS05530 and SP_RS05385.
- → Protein biosynthesis in the cytosol. Protein biosynthesis, encoded by SP_RS00440 and SP_RS10585 and SP_RS03850 and SP_RS01235 and SP_RS06780 and SP_RS04100 and SP_RS11380 and SP_RS01095 and SP_RS02790 and (SP_RS10170 or SP_RS10895 or SP_RS04825) and SP_RS06930 and SP_RS04765 and SP_RS10695 and SP_RS03490 and SP_RS10540 and SP_RS04760 and SP_RS02865 and SP_RS01105 and SP_RS11310 and SP_RS01015 and SP_RS01005 and SP_RS01125 and SP_RS01040 and SP_RS07250 and SP_RS03095 and SP_RS02925 and SP_RS01070 and SP_RS07595 and SP_RS01055 and SP_RS06625 and SP_RS03780 and SP_RS10780 and SP_RS02875 and SP_RS02155 and SP_RS08585 and SP_RS01320 and SP_RS07590 and SP_RS01080 and SP_RS02160 and SP_RS01325 and SP_RS01130 and unknown gene and SP_RS07245 and SP_RS01100 and SP_RS01035 and SP_RS01145 and SP_RS01010 and SP_RS02150 and SP_RS10015 and SP_RS01135 and SP_RS06630 and SP_RS01065 and SP_RS02175 and SP_RS01445 and SP_RS05475 and SP_RS11255 and SP_RS10825 and SP_RS01050 and SP_RS05485 and SP_RS01090 and SP_RS01045 and SP_RS08040 and SP_RS00055 and SP_RS01020 and SP_RS01060 and SP_RS07580 and SP_RS01075 and SP_RS06345 and SP_RS06375 and SP_RS01030 and SP_RS01450 and SP_RS01025 and SP_RS10890 and SP_RS08020 and SP_RS08190 and SP_RS02035 and SP_RS01085.
- → RNA transcription in the cytosol. RNA transcription, encoded by SP_RS06010 and SP_RS09850 and SP_RS10325 and SP_RS09855 and SP_RS05305 and unknown gene and SP_RS02715 and SP_RS01140 and SP_RS06015 and SP_RS03800 and SP_RS07665 and SP_RS06115 and unknown gene.
Boundary reactions, cytosol, leaves the system: 5-deoxyribose; 5-Methylthio-D-ribose; Hydroquinone; Sodium; Ubiquinol-8; teichuronic acid (GlcA + GalNac, 45 repeating unit).
Boundary reactions, cytosol, both ways: 4,5-dihydroxy-2,3-pentanedione; Produced biomass; Peptidoglycan polymer (n-1 subunits).
Boundary reactions, extracellular space, both ways: 1,5-Diaminopentane; meso-2,6-Diaminoheptanedioate; 4-Aminobenzoate; 4-Amino-5-hydroxymethyl-2-methylpyrimidine; 7-Aminoclonazepam; Tyr-194 of apo-glycogenin protein (primer for glycogen synthesis); Acetate; Acetaldehyde; N-acetyl-D-glucosamine; N-acetylneuraminate; Adenine; Adenosylcobalamin; L-alanine; L-alanyl-L-aspartate; L-alanyl-L-glutamine; L-alanyl-L-glutamate; L-alanylglycine; L-alanyl-L-histidine; L-alanyl-L-leucine; L-alanyl-L-threonine; 7-Amino Nitrozepam; L-arabinose; Arbutin; L-arginine; L-asparagine; L-aspartate; Biotin; calcium(2+); Cadmium; cellobiose; L-cysteinylglycine; Chloramphenicol; Chloride; Carbon dioxide; Co2+; Cu2+; L-cysteine; Clonazepam; Gemcitabine; 2,2-Difluorodeoxyuridine; Ethanol; formaldehyde; Fe2+; Fe3+; Folate; Formate; D-Fructose; D-Galactose; galactitol; D-Glucosamine; glycolaldehyde; D-glucose; D-glucuronate; L-glutamine; L-glutamate; Glycine; Glycyl-L-asparagine; Glycyl-L-aspartate; glycine betaine; Glycerol; Gly-Cys; Glycyl-L-glutamine; Glycyl-L-glutamate; glycogen, structure 2 (glycogenin-1,6-{7[1,4-Glc], 4[1,4-Glc]}); glycogen, structure 4 (glycogenin-1,6-{2[1,4-Glc], [1,4-Glc]}); glycogen, structure 5 (glycogenin-2[1,4-Glc]); Glycylleucine; Glycyl-L-methionine; Glycylphenylalanine; Glycylproline; Glycyl-L-tyrosine; proton; Water; Hydrogen sulfide; hyaluronan; hyaluronan degradation product 1; hyaluronan biosynthesis, precursor 1; Hg2+; L-histidine; L-isoleucine; Chicory inulin; potassium; Kestose (2 fru, 1 glc inulin-type fructo-oligosaccharide); Kestopentaose (4 fru, 1 glc inulin-type fructo-oligosaccharide); Kestotetraose (3 fru, 1 glc inulin-type fructo-oligosaccharide); L-lactate; Lactulose; Lactose; L-leucine; L-lysine; Maltose; Maltohexaose; maltotriose; D-Mannose; mannotriose (beta-1,4); D-Methionine; L-methionine; L-methionyl-L-alanine; L-methionine-R-sulfoxide; L-Methionine Sulfoxide; magnesium; Mn2+; D-Mannitol; Menaquinone 7; Sodium; Nicotinate; Nicotinamide; Nitrosochloramphenicol; Ammonium; NMN; Nitrate; Nitrazepam, Benzalin, Neozepam; O2; Ornithine; Lead; L-phenylalanine; Protoheme; hydrogenphosphate; (R)-Pantothenate; L-proline; Putrescine; Pyridoxine; Ubiquinone-8; Raffinose; Riboflavin; Salicin; D-glucitol; sulfate; Spermidine; Stachyose; Succinate; Sucrose; Thiamin; L-threonine; trimethylamine; Trimethylamine N-oxide; Trehalose; L-tryptophan; L-tyrosine; uracil; L-valine; Xanthine; aldehydo-D-xylose; Zinc.

Genes: SP_RS08590, SP_RS05510, SP_RS03735, SP_RS09300, SP_RS04190, SP_RS00010, SP_RS04180, SP_RS00005, SP_RS09305, SP_RS04415, SP_RS04625, SP_RS03950, SP_RS05300, SP_RS05975, SP_RS06195, SP_RS07585, SP_RS06110, SP_RS08460, SP_RS04260, SP_RS05530, SP_RS05385, SP_RS00440, SP_RS10585, SP_RS03850, SP_RS01235, SP_RS06780, SP_RS04100, SP_RS11380, SP_RS01095, SP_RS02790, SP_RS10170, SP_RS10895, SP_RS04825, SP_RS06930, SP_RS04765, SP_RS10695, SP_RS03490, SP_RS10540, SP_RS04760, SP_RS02865, SP_RS01105, SP_RS11310, SP_RS01015, SP_RS01005, SP_RS01125, SP_RS01040, SP_RS07250, SP_RS03095, SP_RS02925, SP_RS01070, SP_RS07595, SP_RS01055, SP_RS06625, SP_RS03780, SP_RS10780, SP_RS02875, SP_RS02155, SP_RS08585, SP_RS01320, SP_RS07590, SP_RS01080, SP_RS02160, SP_RS01325, SP_RS01130, SP_RS07245, SP_RS01100, SP_RS01035, SP_RS01145, SP_RS01010, SP_RS02150, SP_RS10015, SP_RS01135, SP_RS06630, SP_RS01065, SP_RS02175, SP_RS01445, SP_RS05475, SP_RS11255, SP_RS10825, SP_RS01050, SP_RS05485, SP_RS01090, SP_RS01045, SP_RS08040, SP_RS00055, SP_RS01020, SP_RS01060, SP_RS07580, SP_RS01075, SP_RS06345, SP_RS06375, SP_RS01030, SP_RS01450, SP_RS01025, SP_RS10890, SP_RS08020, SP_RS08190, SP_RS02035, SP_RS01085, SP_RS06010, SP_RS09850, SP_RS10325, SP_RS09855, SP_RS05305, SP_RS02715, SP_RS01140, SP_RS06015, SP_RS03800, SP_RS07665, SP_RS06115